# 2-Acyl-sn-glycero-3-phosphoglycerol (n-C12:0) metabolism (SMP0681615)

Organism: Shigella sonnei
Category: Metabolite Pathway / Metabolic
Propagated by homology from SMP0653530

## Description
The metabolism of 1-Acyl-sn-glycero-3-phosphoethanolamine compounds represents a tightly coordinated sequence of biosynthetic and degradative processes that connect lipid metabolism with central carbon pathways such as glycolysis. The pathway typically begins with the formation of glycerol 3-phosphate, generated through the NADPH-dependent reduction of dihydroxyacetone phosphate (DHAP) by glycerol-3-phosphate dehydrogenase, linking the lipid pathway to glycolytic intermediates. This glycerol 3-phosphate then serves as a foundational scaffold for phospholipid biosynthesis. In the first acylation step, glycerol-3-phosphate acyltransferase transfers an acyl group from a corresponding acyl-CoA (such as lauroyl-, myristoyl-, or palmitoyl-CoA) to the sn-1 position, producing a lysophosphatidic acid (LysoPA) species. A second acyl chain, typically unsaturated, is added at the sn-2 position by 1-acylglycerol-3-phosphate O-acyltransferase, forming a fully acylated phosphatidic acid (PA). This PA is then activated by CDP-diglyceride synthetase using cytidine triphosphate (CTP) to yield CDP-diacylglycerol (CDP-DG), a key intermediate in the biosynthesis of phospholipids. Through the action of phosphatidylserine synthase, L-serine is incorporated to form phosphatidylserine (PS), which is subsequently decarboxylated by phosphatidylserine decarboxylase to produce phosphatidylethanolamine (PE). This PE can then undergo N-acylation of its ethanolamine headgroup, catalyzed by phospholipase A1, which transfers an additional acyl group (often saturated) from an acyl-CoA to form 1-Acyl-sn-glycero-3-phosphoethanolamine (N-acyl-PE). At this point, the N-acyl-PE molecule may function as a membrane-associated signaling or structural lipid. However, it can also be routed back into central metabolism. Glycerophosphoryl diester phosphodiesterase hydrolyzes the compound to yield 1-acyl-sn-glycerol 3-phosphate, ethanolamine, and a proton. The liberated ethanolamine is further catabolized by ethanolamine ammonia-lyase, which converts it into acetaldehyde and ammonia. Acetaldehyde is then oxidized by acetaldehyde dehydrogenase in the presence of NAD⁺ and Coenzyme A to form acetyl-CoA, a core metabolic intermediate that feeds directly into the TCA cycle or glycolysis via the acetyl-CoA.